Organism: Rattus norvegicus
Category: Metabolic

## Description
A triglyceride (TG, triacylglycerol, TAG, or triacylglyceride) is an ester derived from glycerol and three fatty acids. Triglycerides are the main constituents of body fat in humans and other animals, as well as vegetable fat. They are also present in the blood to enable the bidirectional transference of adipose fat and blood glucose from the liver, and are a major component of human skin oils (Wikipedia). De novo biosynthesis of triglycerides is also known as the phosphatidic acid pathway, and it is mainly associated with the liver and adipose tissue. All membrane-localized enzymes are coloured dark green in the image. First, dihydroxyacetone phosphate (or glycerone phosphate) from glycolysis is used by the cytosolic enzyme glycerol-3-phosphate dehydrogenase [NAD(+)] to synthesize sn-glycerol 3-phosphate. Second, the mitochondrial outer membrane enzyme glycerol-3-phosphate acyltransferase esterifies an acyl-group to the sn-1 position of sn-glycerol 3-phosphate to form 1-acyl-sn-glycerol 3-phosphate (lysophosphatidic acid or LPA). The next three steps are localized to the endoplasmic reticulum membrane. The enzyme 1-acyl-sn-glycerol-3-phosphate acyltransferase converts LPA into phosphatidic acid (1,2-diacyl-sn-glycerol 3-phosphate) by esterifying an acyl-group to the sn-2 position of the glycerol backbone. Next, magnesium-dependent phosphatidate phosphatase catalyzes the conversion of phosphatidic acid into diacylglycerol. Last, the enzyme diacylglycerol O-acyltransferase synthesizes triacylglycerol from diacylglycerol and a fatty acyl-CoA.

## Reactions and transport
1. NADH + Dihydroxyacetone phosphate + Hydrogen Ion => NAD + Glycerol 3-phosphate; catalysed by Glycerol-3-phosphate dehydrogenase [NAD(+)], cytoplasmic (Gpd1l)
2. Eicosadienoyl-CoA + Glycerol 3-phosphate => Coenzyme A + LPA(20:2(11Z,14Z)/0:0); catalysed by Glycerol-3-phosphate acyltransferase 2, mitochondrial (Gpat2)
3. Transport: LPA(20:2(11Z,14Z)/0:0) [Mitochondrial Outer Membrane] => LPA(20:2(11Z,14Z)/0:0) [Endoplasmic Reticulum Membrane]
4. Docosanoyl-CoA + LPA(20:2(11Z,14Z)/0:0) => Coenzyme A + PA(20:2(11Z,14Z)/22:0); catalysed by 1-acylglycerol-3-phosphate O-acyltransferase 1
5. Water + PA(20:2(11Z,14Z)/22:0) => DG(20:2(11Z,14Z)/22:0/0:0) + Phosphate; catalysed by Lipin 2
6. DG(20:2(11Z,14Z)/22:0/0:0) + Adrenoyl-CoA => Coenzyme A + TG(20:2(11Z,14Z)/22:0/22:4(7Z,10Z,13Z,16Z)); catalysed by Diacylglycerol O-acyltransferase (Dgat1)

## Linked pathways
Glycolysis via Dihydroxyacetone phosphate

## Proteins
Glycerol-3-phosphate dehydrogenase [NAD(+)] (Gpd1l, D3ZAP9); Glycerol-3-phosphate acyltransferase 2, mitochondrial (Gpat2, D3ZI76); 1-acylglycerol-3-phosphate O-acyltransferase 1; Lipin 2; Diacylglycerol O-acyltransferase 1 (Dgat1, Q9ERM3)

## Metabolites
Adrenoyl-CoA; Coenzyme A; DG(20:2(11Z,14Z)/22:0/0:0); Dihydroxyacetone phosphate; Docosanoyl-CoA; Eicosadienoyl-CoA; Glycerol 3-phosphate; Hydrogen Ion; LPA(20:2(11Z,14Z)/0:0); NAD; NADH; PA(20:2(11Z,14Z)/22:0); Phosphate; TG(20:2(11Z,14Z)/22:0/22:4(7Z,10Z,13Z,16Z)); Water

Pathway: De Novo Triacylglycerol Biosynthesis TG(20:2(11Z,14Z)/22:0/22:4(7Z,10Z,13Z,16Z)) (SMP0091823, PW092844)